One subsystem of Fig3A_workspace (cristalzucsd/Achromobacter_xylosoxidans), a genome-scale metabolic model of Achromobacter: 344 reactions and 243 genes (part 3 of 3).
The model file names no subsystems; reactions are grouped by the subsystem or pathway that their identifiers have in BiGG, VMH, KEGG or MetaCyc, so a group may be only a fragment of its pathway.

238. L-Prolinylglycine (Pro-Gly) transport via ABC system (periplasm)
   ATP [cytosol] + H2O [cytosol] + L-Prolinylglycine [periplasm] -> ADP [cytosol] + H+ [cytosol] + Phosphate [cytosol] + L-Prolinylglycine [cytosol]
   Genes: (G_fig_222_273_peg_1066 and G_fig_222_273_peg_1198 and G_fig_222_273_peg_2532 and G_fig_222_273_peg_4558) or (G_fig_222_273_peg_2531 and G_fig_222_273_peg_3027 and G_fig_222_273_peg_3699 and G_fig_222_273_peg_4558) or (G_fig_222_273_peg_1066 and G_fig_222_273_peg_1198 and G_fig_222_273_peg_2182 and G_fig_222_273_peg_2532 and G_fig_222_273_peg_4558) or (G_fig_222_273_peg_2366 and G_fig_222_273_peg_3026 and G_fig_222_273_peg_3027 and G_fig_222_273_peg_3695 and G_fig_222_273_peg_3699) or (G_fig_222_273_peg_2366 and G_fig_222_273_peg_3026 and G_fig_222_273_peg_3027 and G_fig_222_273_peg_3699 and G_fig_222_273_peg_5376) or (G_fig_222_273_peg_2531 and G_fig_222_273_peg_3027 and G_fig_222_273_peg_3699 and G_fig_222_273_peg_451 and G_fig_222_273_peg_4558)

239. L-proline transport via ABC system (periplasm)
   ATP [cytosol] + H2O [cytosol] + L-Proline [periplasm] -> ADP [cytosol] + H+ [cytosol] + Phosphate [cytosol] + L-Proline [cytosol]
   Genes: G_fig_222_273_peg_1365 or (G_fig_222_273_peg_1370 and G_fig_222_273_peg_4683) or (G_fig_222_273_peg_4674 and G_fig_222_273_peg_4675) or (G_fig_222_273_peg_5507 and G_fig_222_273_peg_561 and G_fig_222_273_peg_562 and G_fig_222_273_peg_563)

240. L-proline reversible transport via proton symport (periplasm)
   H+ [periplasm] + L-Proline [periplasm] -> H+ [cytosol] + L-Proline [cytosol]
   Genes: G_fig_222_273_peg_321 or G_fig_222_273_peg_4756

241. Pseudouridine transport via permease
   Pseudouridine [periplasm] -> Pseudouridine [cytosol]

242. Putrescine transport via ABC system (periplasm), EC 3.6.3.31
   ATP [cytosol] + H2O [cytosol] + Putrescine [periplasm] -> ADP [cytosol] + H+ [cytosol] + Phosphate [cytosol] + Putrescine [cytosol]
   Genes: G_fig_222_273_peg_4728 or G_fig_222_273_peg_5554 or (G_fig_222_273_peg_1922 and G_fig_222_273_peg_1923) or (G_fig_222_273_peg_1921 and G_fig_222_273_peg_1922 and G_fig_222_273_peg_1923) or (G_fig_222_273_peg_34 and G_fig_222_273_peg_4728 and G_fig_222_273_peg_4729) or (G_fig_222_273_peg_4727 and G_fig_222_273_peg_4728 and G_fig_222_273_peg_4729) or (G_fig_222_273_peg_1921 and G_fig_222_273_peg_1922 and G_fig_222_273_peg_1923 and G_fig_222_273_peg_1924) or (G_fig_222_273_peg_36 and G_fig_222_273_peg_5553 and G_fig_222_273_peg_5554 and G_fig_222_273_peg_5555)

243. Pyridoxamine import
   Pyridoxamine [periplasm] -> Pyridoxamine [cytosol]

244. Pyridoxine import
   Pyridoxine [periplasm] -> Pyridoxine [cytosol]

245. Pyridoxal import
   Pyridoxal [periplasm] -> Pyridoxal [cytosol]

246. Pyruvate reversible transport via proton symport (periplasm)
   H+ [periplasm] + Pyruvate [periplasm] -> H+ [cytosol] + Pyruvate [cytosol]
   Genes: G_fig_222_273_peg_1186

247. Pyruvate transport via sodium symport
   Sodium [periplasm] + Pyruvate [periplasm] -> Sodium [cytosol] + Pyruvate [cytosol]
   Genes: G_fig_222_273_peg_1186

248. P methyltoluene passive diffusion
   P-methyltoluene [periplasm] -> P-methyltoluene [cytosol]

249. Quinate transport (periplasm)
   Quinate [periplasm] <-> Quinate [cytosol]

250. Quinateproton symport transport
   H+ [periplasm] + Quinate [periplasm] -> H+ [cytosol] + Quinate [cytosol]
   Genes: G_fig_222_273_peg_1701

251. R 3 Hydroxy acid transport diffusion C141   periplasm
   3 hydroxy cis myristol 7 en [periplasm] <-> 3 hydroxy cis myristol 7 en [cytosol]

252. R 3 Hydroxy acid transport diffusion C80   periplasm
   3 hydroxyoctanoic acid [periplasm] <-> 3 hydroxyoctanoic acid [cytosol]

253. R 3 Hydroxyphenyl acid transport diffusion C70   periplasm
   3 Hydroxy 7 phenylheptanoic acid [periplasm] <-> 3 Hydroxy 7 phenylheptanoic acid [cytosol]

254. R 3 Hydroxyphenyl acid transport diffusion C90   periplasm
   3 Hydroxy 9 phenylnonanoic acid [periplasm] <-> 3 Hydroxy 9 phenylnonanoic acid [cytosol]

255. D-ribose transport via ABC system (periplasm), EC 3.6.3.17
   ATP [cytosol] + H2O [cytosol] + D-Ribose [periplasm] -> ADP [cytosol] + H+ [cytosol] + Phosphate [cytosol] + D-Ribose [cytosol]
   Genes: G_fig_222_273_peg_56 or (G_fig_222_273_peg_148 and G_fig_222_273_peg_56) or (G_fig_222_273_peg_4646 and G_fig_222_273_peg_56) or (G_fig_222_273_peg_2460 and G_fig_222_273_peg_5511 and G_fig_222_273_peg_56)

256. L-rhamnose transport via proton symport (periplasm)
   H+ [periplasm] + L-Rhamnose [periplasm] -> H+ [cytosol] + L-Rhamnose [cytosol]

257. Salmochelin S4 transport via ABC system periplasm
   ATP [cytosol] + H2O [cytosol] + Salmochelin-S4 [cytosol] -> ADP [cytosol] + H+ [cytosol] + Phosphate [cytosol] + Salmochelin-S4 [periplasm]
   Genes: G_fig_222_273_peg_2449

258. Salmochelin SX facilitated transport periplasm
   Salmochelin-SX [periplasm] <-> Salmochelin-SX [cytosol]

259. D-sorbitol transport via PEP:Pyr PTS (periplasm)
   Phosphoenolpyruvate [cytosol] + D-Sorbitol [periplasm] -> Pyruvate [cytosol] + D-Sorbitol 6-phosphate [cytosol]
   Genes: G_fig_222_273_peg_2198

260. L-serine export via facilitated transport
   L-Serine [cytosol] -> L-Serine [periplasm]
   Genes: G_fig_222_273_peg_1883

261. Shikimate transport in via proton symport (periplasm)
   H+ [periplasm] + Shikimate [periplasm] -> H+ [cytosol] + Shikimate [cytosol]
   Genes: G_fig_222_273_peg_1701 or G_fig_222_273_peg_2421 or G_fig_222_273_peg_3419 or G_fig_222_273_peg_4444

262. Sulfite transport via ABC system (periplasm)
   ATP [cytosol] + H2O [cytosol] + Sulfite [periplasm] -> ADP [cytosol] + H+ [cytosol] + Phosphate [cytosol] + Sulfite [cytosol]
   Genes: (G_fig_222_273_peg_1587 and G_fig_222_273_peg_1589 and G_fig_222_273_peg_2926) or (G_fig_222_273_peg_1586 and G_fig_222_273_peg_1587 and G_fig_222_273_peg_1588 and G_fig_222_273_peg_1589)

263. Sucrose transport via PEP:Pyr  (periplasm)
   Phosphoenolpyruvate [cytosol] + Sucrose [periplasm] -> Pyruvate [cytosol] + Sucrose 6-phosphate [cytosol]
   Genes: G_fig_222_273_peg_2198

264. Sulfoacetate transport via ABC system (periplasm)
   ATP [cytosol] + H2O [cytosol] + Sulfoacetate [periplasm] -> ADP [cytosol] + H+ [cytosol] + Phosphate [cytosol] + Sulfoacetate [cytosol]
   Genes: G_fig_222_273_peg_2921 or G_fig_222_273_peg_3288 or (G_fig_222_273_peg_2252 and G_fig_222_273_peg_2316) or (G_fig_222_273_peg_2921 and G_fig_222_273_peg_368) or (G_fig_222_273_peg_368 and G_fig_222_273_peg_4448) or (G_fig_222_273_peg_2737 and G_fig_222_273_peg_2738 and G_fig_222_273_peg_2740) or (G_fig_222_273_peg_2921 and G_fig_222_273_peg_361 and G_fig_222_273_peg_368) or (G_fig_222_273_peg_2921 and G_fig_222_273_peg_368 and G_fig_222_273_peg_4448)

265. Taurine transport via ABC system (periplasm), EC 3.6.3.36
   ATP [cytosol] + H2O [cytosol] + Taurine [periplasm] -> ADP [cytosol] + H+ [cytosol] + Phosphate [cytosol] + Taurine [cytosol]
   Genes: G_fig_222_273_peg_3288 or (G_fig_222_273_peg_2252 and G_fig_222_273_peg_2316) or (G_fig_222_273_peg_2738 and G_fig_222_273_peg_2740) or (G_fig_222_273_peg_2737 and G_fig_222_273_peg_2738 and G_fig_222_273_peg_2740) or (G_fig_222_273_peg_2740 and G_fig_222_273_peg_3286 and G_fig_222_273_peg_3288) or (G_fig_222_273_peg_2921 and G_fig_222_273_peg_361 and G_fig_222_273_peg_368)

266. Thiocyanate transport via diffusion  periplasm to periplasm
   Thiocyanate [periplasm] <-> Thiocyanate [cytosol]
   Genes: none (spontaneous)

267. Thiamine transport via ABC system (periplasm)
   ATP [cytosol] + H2O [cytosol] + Thiamin [periplasm] -> ADP [cytosol] + H+ [cytosol] + Phosphate [cytosol] + Thiamin [cytosol]
   Genes: G_fig_222_273_peg_4645

268. Trinitrotoluene transport via diffusion  periplasm to cytosol  irreversible
   2 4 6 Trinitrotoluene [periplasm] -> 2 4 6 Trinitrotoluene [cytosol]

269. Trehalose transport via PEP:Pyr PTS (periplasm), EC 2.7.1.69
   Phosphoenolpyruvate [cytosol] + Trehalose [periplasm] -> Pyruvate [cytosol] + Alpha,alpha'-Trehalose 6-phosphate [cytosol]
   Genes: G_fig_222_273_peg_2198

270. Tetracycline transport
   H+ [periplasm] + Tetracycline [periplasm] -> H+ [cytosol] + Tetracycline [cytosol]

271. Uric acid transporter
   H+ [periplasm] + Urate [periplasm] -> H+ [cytosol] + Urate [cytosol]

272. Urea transport via facilitate diffusion (periplasm)
   Urea [periplasm] <-> Urea [cytosol]

273. Vanillateproton symport transport
   H+ [periplasm] + Vanillate [periplasm] -> H+ [cytosol] + Vanillate [cytosol]
   Genes: G_fig_222_273_peg_3529

274. Vanillinproton symport transport
   H+ [periplasm] + Vanillin [periplasm] -> H+ [cytosol] + Vanillin [cytosol]
   Genes: G_fig_222_273_peg_3529

275. Xanthine transport in via proton symport (periplasm)
   H+ [periplasm] + Xanthine [periplasm] -> H+ [cytosol] + Xanthine [cytosol]
   Genes: G_fig_222_273_peg_5504

276. Xanthine reversible transport (periplasm)
   Xanthine [periplasm] <-> Xanthine [cytosol]

277. L-xylulose transport in via proton symport (periplasm)
   H+ [periplasm] + L-Xylulose [periplasm] -> H+ [cytosol] + L-Xylulose [cytosol]
   Genes: G_fig_222_273_peg_2173 and G_fig_222_273_peg_2174 and G_fig_222_273_peg_3781

278. D-xylose transport via ABC system (periplasm)
   ATP [cytosol] + H2O [cytosol] + D-Xylose [periplasm] -> ADP [cytosol] + H+ [cytosol] + Phosphate [cytosol] + D-Xylose [cytosol]
   Genes: (G_fig_222_273_peg_4666 and G_fig_222_273_peg_4667) or (G_fig_222_273_peg_4666 and G_fig_222_273_peg_4667 and G_fig_222_273_peg_4668)

279. Zinc transport out via antiport (periplasm)
   H+ [periplasm] + Potassium [periplasm] + Zinc [cytosol] -> H+ [cytosol] + Potassium [cytosol] + Zinc [periplasm]
   Genes: G_fig_222_273_peg_1296 or G_fig_222_273_peg_1552

280. L-alanine transport via ABC system (periplasm)
   L-Alanine [periplasm] + ATP [cytosol] + H2O [cytosol] -> ADP [cytosol] + L-Alanine [cytosol] + H+ [cytosol] + Phosphate [cytosol]
   Genes: (G_fig_222_273_peg_1370 and G_fig_222_273_peg_4683) or (G_fig_222_273_peg_3146 and G_fig_222_273_peg_3148 and G_fig_222_273_peg_3163) or (G_fig_222_273_peg_3146 and G_fig_222_273_peg_3148 and G_fig_222_273_peg_3150 and G_fig_222_273_peg_3163) or (G_fig_222_273_peg_3146 and G_fig_222_273_peg_3148 and G_fig_222_273_peg_3163 and G_fig_222_273_peg_3965) or (G_fig_222_273_peg_3146 and G_fig_222_273_peg_3148 and G_fig_222_273_peg_3149 and G_fig_222_273_peg_3150 and G_fig_222_273_peg_3163)

281. L-alanine export via facilited diffusion
   L-Alanine [cytosol] -> L-Alanine [periplasm]

282. L-arabinose transport via ABC system (periplasm), EC 3.6.3.17
   L-Arabinose [periplasm] + ATP [cytosol] + H2O [cytosol] -> ADP [cytosol] + L-Arabinose [cytosol] + H+ [cytosol] + Phosphate [cytosol]
   Genes: G_fig_222_273_peg_5509

283. L-arabinose transport via proton antiport (periplasm)
   L-Arabinose [cytosol] + H+ [periplasm] -> L-Arabinose [periplasm] + H+ [cytosol]
   Genes: G_fig_222_273_peg_1553 or G_fig_222_273_peg_2705 or G_fig_222_273_peg_5499

284. L-arabinose transport via proton symport (periplasm)
   L-Arabinose [periplasm] + H+ [periplasm] -> L-Arabinose [cytosol] + H+ [cytosol]
   Genes: G_fig_222_273_peg_3904

285. Arginine/ornithine antiporter (periplasm)
   L-Arginine [periplasm] + Ornithine [cytosol] <-> L-Arginine [cytosol] + Ornithine [periplasm]

286. L-arginine transport out via proton antiport (cytoplasm to periplasm)
   L-Arginine [cytosol] + H+ [periplasm] -> L-Arginine [periplasm] + H+ [cytosol]
   Genes: G_fig_222_273_peg_5785

287. L-arginine transport via ABC system (periplasm), EC 3.6.3.21
   L-Arginine [periplasm] + ATP [cytosol] + H2O [cytosol] -> ADP [cytosol] + L-Arginine [cytosol] + H+ [cytosol] + Phosphate [cytosol]
   Genes: G_fig_222_273_peg_2690 or G_fig_222_273_peg_4274 or (G_fig_222_273_peg_2092 and G_fig_222_273_peg_2690) or (G_fig_222_273_peg_548 and G_fig_222_273_peg_84) or (G_fig_222_273_peg_5507 and G_fig_222_273_peg_561 and G_fig_222_273_peg_562 and G_fig_222_273_peg_563)

288. Ornithine transport via ABC system (periplasm), EC 3.6.3.21
   ATP [cytosol] + H2O [cytosol] + Ornithine [periplasm] -> ADP [cytosol] + H+ [cytosol] + Ornithine [cytosol] + Phosphate [cytosol]
   Genes: G_fig_222_273_peg_4274 or (G_fig_222_273_peg_2839 and G_fig_222_273_peg_4580)

289. Arsenate reversible transport via symport (periplasm)
   Arsenate [periplasm] + H+ [periplasm] -> Arsenate [cytosol] + H+ [cytosol]
   Genes: G_fig_222_273_peg_4896

290. Arsenate transporter via sodium antiport (periplasm)
   Arsenate [cytosol] + Sodium [periplasm] -> Arsenate [periplasm] + Sodium [cytosol]
   Genes: G_fig_222_273_peg_5213

291. Lysine/Cadaverine antiporter (periplasm)
   1,5-Diaminopentane [cytosol] + H+ [periplasm] + L-Lysine [periplasm] -> 1,5-Diaminopentane [periplasm] + H+ [cytosol] + L-Lysine [cytosol]

292. L-lysine transport out via proton antiport (cytoplasm to periplasm)
   H+ [periplasm] + L-Lysine [cytosol] -> H+ [cytosol] + L-Lysine [periplasm]
   Genes: G_fig_222_273_peg_133 or G_fig_222_273_peg_5785

293. L-lysine transport via ABC system (periplasm), EC 3.6.3.21
   ATP [cytosol] + H2O [cytosol] + L-Lysine [periplasm] -> ADP [cytosol] + H+ [cytosol] + L-Lysine [cytosol] + Phosphate [cytosol]
   Genes: G_fig_222_273_peg_3384 or G_fig_222_273_peg_4274 or (G_fig_222_273_peg_2839 and G_fig_222_273_peg_4580) or (G_fig_222_273_peg_548 and G_fig_222_273_peg_84)

294. L-lysine transport in via proton symport (periplasm)
   H+ [periplasm] + L-Lysine [periplasm] -> H+ [cytosol] + L-Lysine [cytosol]
   Genes: G_fig_222_273_peg_3212

295. Choline transport via proton antiport (periplasm)
   Choline [cytosol] + H+ [periplasm] -> Choline [periplasm] + H+ [cytosol]
   Genes: G_fig_222_273_peg_1187

296. Choline  sodium cotransport
   Choline [periplasm] + Sodium [periplasm] -> Choline [cytosol] + Sodium [cytosol]
   Genes: G_fig_222_273_peg_1299

297. Citrate transport out via proton antiport (periplasm)
   Citrate [cytosol] + H+ [periplasm] -> Citrate [periplasm] + H+ [cytosol]

298. Citrate transport via sodium symport  periplasm
   Citrate [periplasm] + Sodium [periplasm] -> Citrate [cytosol] + Sodium [cytosol]
   Genes: G_fig_222_273_peg_6064 and G_fig_222_273_peg_6065 and G_fig_222_273_peg_6066

299. Citrate proton symport periplasm
   Citrate [periplasm] + H+ [periplasm] -> Citrate [cytosol] + H+ [cytosol]
   Genes: G_fig_222_273_peg_1272 or G_fig_222_273_peg_5655

300. Citrate transport periplasm
   Citrate [periplasm] -> Citrate [cytosol]
   Genes: G_fig_222_273_peg_6064 and G_fig_222_273_peg_6065 and G_fig_222_273_peg_6066

301. D-carnitine transport via ABC system (periplasm)
   ATP [cytosol] + D-Carnitine [periplasm] + H2O [cytosol] -> ADP [cytosol] + D-Carnitine [cytosol] + H+ [cytosol] + Phosphate [cytosol]
   Genes: G_fig_222_273_peg_4674 and G_fig_222_273_peg_4675

302. L-carnitine/D-carnitine antiporter (periplasm)
   D-Carnitine [cytosol] + L-Carnitine [periplasm] -> D-Carnitine [periplasm] + L-Carnitine [cytosol]

303. D-carnitine outward transport (H+ antiport)
   D-Carnitine [periplasm] + H+ [periplasm] -> D-Carnitine [cytosol] + H+ [cytosol]
   Genes: G_fig_222_273_peg_4756

304. Chromate transport via ABC system (periplasm)
   ATP [cytosol] + Chromate [periplasm] + H2O [cytosol] -> ADP [cytosol] + Chromate [cytosol] + H+ [cytosol] + Phosphate [cytosol]
   Genes: (G_fig_222_273_peg_1587 and G_fig_222_273_peg_1589 and G_fig_222_273_peg_2926) or (G_fig_222_273_peg_1586 and G_fig_222_273_peg_1587 and G_fig_222_273_peg_1588 and G_fig_222_273_peg_1589)

305. Chromate transport out via proton antiport (cytoplasm to periplasm)
   Chromate [cytosol] + H+ [periplasm] -> Chromate [periplasm] + H+ [cytosol]
   Genes: G_fig_222_273_peg_2445 or (G_fig_222_273_peg_243 and G_fig_222_273_peg_244)

306. L-cysteine export via ABC system (cytoplasm to periplasm), EC 3.6.3.21
   ATP [cytosol] + L-Cysteine [cytosol] + H2O [cytosol] -> ADP [cytosol] + L-Cysteine [periplasm] + H+ [cytosol] + Phosphate [cytosol]
   Genes: G_fig_222_273_peg_5733 and G_fig_222_273_peg_5734

307. L-cysteine uptake via ABC system (periplasm), EC 3.6.3.21
   ATP [cytosol] + L-Cysteine [periplasm] + H2O [cytosol] -> ADP [cytosol] + L-Cysteine [cytosol] + H+ [cytosol] + Phosphate [cytosol]
   Genes: G_fig_222_273_peg_2094 and G_fig_222_273_peg_2875 and G_fig_222_273_peg_5057

308. L-cysteine export via facilitated transport
   L-Cysteine [cytosol] -> L-Cysteine [periplasm]
   Genes: G_fig_222_273_peg_157 or G_fig_222_273_peg_17 or G_fig_222_273_peg_1883 or G_fig_222_273_peg_2239 or G_fig_222_273_peg_5705 or G_fig_222_273_peg_828

309. D-arabinose transport via proton symport (periplasm)
   D Arabinose [periplasm] + H+ [periplasm] -> D Arabinose [cytosol] + H+ [cytosol]
   Genes: G_fig_222_273_peg_3904

310. D-arabinose transport via proton antiport (periplasm)
   D Arabinose [cytosol] + H+ [periplasm] -> D Arabinose [periplasm] + H+ [cytosol]
   Genes: G_fig_222_273_peg_1553 or G_fig_222_273_peg_2705 or G_fig_222_273_peg_5499

311. Iron (II) transport via ABC system (GTP) (periplasm)
   Fe2+ [periplasm] + GTP [cytosol] + H2O [cytosol] -> Fe2+ [cytosol] + GDP [cytosol] + H+ [cytosol] + Phosphate [cytosol]
   Genes: G_fig_222_273_peg_5319 or G_fig_222_273_peg_6071

312. Iron(II) transport out via antiport (periplasm)
   Fe2+ [cytosol] + H+ [periplasm] + Potassium [periplasm] -> Fe2+ [periplasm] + H+ [cytosol] + Potassium [cytosol]
   Genes: G_fig_222_273_peg_1296

313. Glycine betaine transport via ABC system (periplasm)
   ATP [cytosol] + Glycine betaine [periplasm] + H2O [cytosol] -> ADP [cytosol] + Glycine betaine [cytosol] + H+ [cytosol] + Phosphate [cytosol]
   Genes: G_fig_222_273_peg_4674 and G_fig_222_273_peg_4675

314. Glycine betaine transport via proton antiport (periplasm)
   Glycine betaine [cytosol] + H+ [periplasm] -> Glycine betaine [periplasm] + H+ [cytosol]
   Genes: G_fig_222_273_peg_1187

315. Glycine betaine transport via proton symport (periplasm)
   Glycine betaine [periplasm] + H+ [periplasm] -> Glycine betaine [cytosol] + H+ [cytosol]
   Genes: G_fig_222_273_peg_4756

316. Betaine transport  sodium symport
   Glycine betaine [periplasm] + Sodium [periplasm] -> Glycine betaine [cytosol] + Sodium [cytosol]
   Genes: G_fig_222_273_peg_1299

317. Glutathione export via ABC system (cytoplasm to periplasm)
   ATP [cytosol] + Reduced glutathione [cytosol] + H2O [cytosol] -> ADP [cytosol] + Reduced glutathione [periplasm] + H+ [cytosol] + Phosphate [cytosol]
   Genes: G_fig_222_273_peg_5733 and G_fig_222_273_peg_5734

318. Reduced glutathione via ABC system (periplasm)
   ATP [cytosol] + Reduced glutathione [periplasm] + H2O [cytosol] -> ADP [cytosol] + Reduced glutathione [cytosol] + H+ [cytosol] + Phosphate [cytosol]
   Genes: G_fig_222_273_peg_1451 and G_fig_222_273_peg_1452 and G_fig_222_273_peg_1453 and G_fig_222_273_peg_2533

319. L-isoleucine transport via ABC system (periplasm)
   ATP [cytosol] + H2O [cytosol] + L-Isoleucine [periplasm] -> ADP [cytosol] + H+ [cytosol] + L-Isoleucine [cytosol] + Phosphate [cytosol]
   Genes: (G_fig_222_273_peg_3146 and G_fig_222_273_peg_3148 and G_fig_222_273_peg_3163) or (G_fig_222_273_peg_3146 and G_fig_222_273_peg_3148 and G_fig_222_273_peg_3150 and G_fig_222_273_peg_3163) or (G_fig_222_273_peg_3146 and G_fig_222_273_peg_3148 and G_fig_222_273_peg_3163 and G_fig_222_273_peg_3965) or (G_fig_222_273_peg_5507 and G_fig_222_273_peg_561 and G_fig_222_273_peg_562 and G_fig_222_273_peg_563) or (G_fig_222_273_peg_1358 and G_fig_222_273_peg_3962 and G_fig_222_273_peg_3963 and G_fig_222_273_peg_5854 and G_fig_222_273_peg_702) or (G_fig_222_273_peg_3146 and G_fig_222_273_peg_3148 and G_fig_222_273_peg_3149 and G_fig_222_273_peg_3150 and G_fig_222_273_peg_3163) or (G_fig_222_273_peg_3146 and G_fig_222_273_peg_3148 and G_fig_222_273_peg_3149 and G_fig_222_273_peg_3150 and G_fig_222_273_peg_3853) or (G_fig_222_273_peg_3964 and G_fig_222_273_peg_3965 and G_fig_222_273_peg_3966 and G_fig_222_273_peg_4288 and G_fig_222_273_peg_5582)

320. L-isoleucine transport out via proton antiport (periplasm)
   H+ [periplasm] + L-Isoleucine [cytosol] -> H+ [cytosol] + L-Isoleucine [periplasm]

321. L-leucine transport via ABC system (periplasm)
   ATP [cytosol] + H2O [cytosol] + L-Leucine [periplasm] -> ADP [cytosol] + H+ [cytosol] + L-Leucine [cytosol] + Phosphate [cytosol]
   Genes: (G_fig_222_273_peg_1370 and G_fig_222_273_peg_4683) or (G_fig_222_273_peg_3146 and G_fig_222_273_peg_3148) or (G_fig_222_273_peg_3146 and G_fig_222_273_peg_3148 and G_fig_222_273_peg_3150) or (G_fig_222_273_peg_3146 and G_fig_222_273_peg_3148 and G_fig_222_273_peg_3163) or (G_fig_222_273_peg_3146 and G_fig_222_273_peg_3148 and G_fig_222_273_peg_3149 and G_fig_222_273_peg_3150) or (G_fig_222_273_peg_3146 and G_fig_222_273_peg_3148 and G_fig_222_273_peg_3150 and G_fig_222_273_peg_3163) or (G_fig_222_273_peg_3146 and G_fig_222_273_peg_3148 and G_fig_222_273_peg_3163 and G_fig_222_273_peg_3965) or (G_fig_222_273_peg_5507 and G_fig_222_273_peg_561 and G_fig_222_273_peg_562 and G_fig_222_273_peg_563) or (G_fig_222_273_peg_1358 and G_fig_222_273_peg_3962 and G_fig_222_273_peg_3963 and G_fig_222_273_peg_5854 and G_fig_222_273_peg_702) or (G_fig_222_273_peg_3146 and G_fig_222_273_peg_3148 and G_fig_222_273_peg_3149 and G_fig_222_273_peg_3150 and G_fig_222_273_peg_3163) or (G_fig_222_273_peg_3146 and G_fig_222_273_peg_3148 and G_fig_222_273_peg_3149 and G_fig_222_273_peg_3150 and G_fig_222_273_peg_3853) or (G_fig_222_273_peg_3964 and G_fig_222_273_peg_3965 and G_fig_222_273_peg_3966 and G_fig_222_273_peg_4288 and G_fig_222_273_peg_5582)

322. L-leucine transport out via proton antiport (periplasm)
   H+ [periplasm] + L-Leucine [cytosol] -> H+ [cytosol] + L-Leucine [periplasm]
   Genes: G_fig_222_273_peg_4526

323. Melibiose transport in via symport (periplasm)
   H+ [periplasm] + Melibiose [periplasm] -> H+ [cytosol] + Melibiose [cytosol]

324. Melibiose transport in via antiport (periplasm)
   H+ [periplasm] + Melibiose [cytosol] -> H+ [cytosol] + Melibiose [periplasm]
   Genes: G_fig_222_273_peg_1553 or G_fig_222_273_peg_2705 or G_fig_222_273_peg_5499

325. L-methionine transport via ABC system (periplasm)
   ATP [cytosol] + H2O [cytosol] + L-Methionine [periplasm] -> ADP [cytosol] + H+ [cytosol] + L-Methionine [cytosol] + Phosphate [cytosol]
   Genes: G_fig_222_273_peg_365 or (G_fig_222_273_peg_365 and G_fig_222_273_peg_921) or (G_fig_222_273_peg_3130 and G_fig_222_273_peg_4112 and G_fig_222_273_peg_920) or (G_fig_222_273_peg_365 and G_fig_222_273_peg_366 and G_fig_222_273_peg_5762) or (G_fig_222_273_peg_5507 and G_fig_222_273_peg_561 and G_fig_222_273_peg_562 and G_fig_222_273_peg_563)

326. L-methionine tranport out via proton antiport (periplasm)
   H+ [periplasm] + L-Methionine [cytosol] -> H+ [cytosol] + L-Methionine [periplasm]
   Genes: G_fig_222_273_peg_4526

327. Manganese transport in via permease (no H+)
   Manganese [cytosol] -> Manganese [periplasm]
   Genes: G_fig_222_273_peg_4493

328. Manganese (Mn+2) transport in via proton symport (periplasm)
   H+ [periplasm] + Manganese [periplasm] -> H+ [cytosol] + Manganese [cytosol]
   Genes: G_fig_222_273_peg_5870

329. Protoheme transport via ABC system  periplasm to cytosol
   ATP [cytosol] + H2O [cytosol] + Protoheme [periplasm] -> ADP [cytosol] + H+ [cytosol] + Protoheme [cytosol] + Phosphate [cytosol]
   Genes: G_fig_222_273_peg_5032 and G_fig_222_273_peg_5033 and G_fig_222_273_peg_5034

330. Protoheme transport via ABC system (periplasm), EC 3.6.3.41
   ATP [cytosol] + H2O [cytosol] + Protoheme [cytosol] -> ADP [cytosol] + H+ [cytosol] + Protoheme [periplasm] + Phosphate [cytosol]
   Genes: G_fig_222_273_peg_2382 or (G_fig_222_273_peg_2380 and G_fig_222_273_peg_2384) or (G_fig_222_273_peg_2382 and G_fig_222_273_peg_2383 and G_fig_222_273_peg_2384)

331. L-phenylalanine reversible transport via proton symport (periplasm)
   H+ [periplasm] + L-Phenylalanine [periplasm] -> H+ [cytosol] + L-Phenylalanine [cytosol]
   Genes: G_fig_222_273_peg_1796 or G_fig_222_273_peg_1797 or G_fig_222_273_peg_3289

332. L-phenylalanine transport out (periplasm)
   L-Phenylalanine [cytosol] -> L-Phenylalanine [periplasm]
   Genes: G_fig_222_273_peg_1797

333. Spermidine transport via ABC system (periplasm), EC 3.6.3.31
   ATP [cytosol] + H2O [cytosol] + Spermidine [periplasm] -> ADP [cytosol] + H+ [cytosol] + Phosphate [cytosol] + Spermidine [cytosol]
   Genes: G_fig_222_273_peg_4728 or (G_fig_222_273_peg_34 and G_fig_222_273_peg_4728 and G_fig_222_273_peg_4729) or (G_fig_222_273_peg_4727 and G_fig_222_273_peg_4728 and G_fig_222_273_peg_4729) or (G_fig_222_273_peg_36 and G_fig_222_273_peg_5553 and G_fig_222_273_peg_5554 and G_fig_222_273_peg_5555)

334. Spermidine transport out via proton antiport (periplasm)
   H+ [periplasm] + Spermidine [cytosol] -> H+ [cytosol] + Spermidine [periplasm]
   Genes: G_fig_222_273_peg_2077

335. L-threonine transport via ABC system (periplasm)
   ATP [cytosol] + H2O [cytosol] + L-Threonine [periplasm] -> ADP [cytosol] + H+ [cytosol] + Phosphate [cytosol] + L-Threonine [cytosol]
   Genes: (G_fig_222_273_peg_3146 and G_fig_222_273_peg_3148 and G_fig_222_273_peg_3163) or (G_fig_222_273_peg_3146 and G_fig_222_273_peg_3148 and G_fig_222_273_peg_3150 and G_fig_222_273_peg_3163) or (G_fig_222_273_peg_3146 and G_fig_222_273_peg_3148 and G_fig_222_273_peg_3163 and G_fig_222_273_peg_3965) or (G_fig_222_273_peg_3146 and G_fig_222_273_peg_3148 and G_fig_222_273_peg_3149 and G_fig_222_273_peg_3150 and G_fig_222_273_peg_3163) or (G_fig_222_273_peg_3146 and G_fig_222_273_peg_3148 and G_fig_222_273_peg_3149 and G_fig_222_273_peg_3150 and G_fig_222_273_peg_3853)

336. L-threonine efflux transport via proton antiport (periplasm)
   H+ [periplasm] + L-Threonine [cytosol] -> H+ [cytosol] + L-Threonine [periplasm]
   Genes: G_fig_222_273_peg_183 or G_fig_222_273_peg_2045 or G_fig_222_273_peg_2177 or G_fig_222_273_peg_5649

337. L-tryptophan reversible transport via proton symport (periplasm)
   H+ [periplasm] + L-Tryptophan [periplasm] -> H+ [cytosol] + L-Tryptophan [cytosol]
   Genes: G_fig_222_273_peg_1796 or G_fig_222_273_peg_1797 or G_fig_222_273_peg_3289

338. L-tryptophan transport out (periplasm)
   L-Tryptophan [cytosol] -> L-Tryptophan [periplasm]
   Genes: G_fig_222_273_peg_1797

339. L-tyrosine reversible transport via proton symport (periplasm)
   H+ [periplasm] + L-Tyrosine [periplasm] -> H+ [cytosol] + L-Tyrosine [cytosol]
   Genes: G_fig_222_273_peg_1796 or G_fig_222_273_peg_1797 or G_fig_222_273_peg_3289

340. L-tyrosine transport out (periplasm)
   L-Tyrosine [cytosol] -> L-Tyrosine [periplasm]
   Genes: G_fig_222_273_peg_1797

341. Uracil transport in via proton symport (periplasm)
   H+ [periplasm] + Uracil [periplasm] -> H+ [cytosol] + Uracil [cytosol]
   Genes: G_fig_222_273_peg_4775 or G_fig_222_273_peg_5504

342. Uracil export via facillitated diffusion (periplasm)
   Uracil [cytosol] -> Uracil [periplasm]

343. L-valine transport via ABC system (periplasm)
   ATP [cytosol] + H2O [cytosol] + L-Valine [periplasm] -> ADP [cytosol] + H+ [cytosol] + Phosphate [cytosol] + L-Valine [cytosol]
   Genes: (G_fig_222_273_peg_3146 and G_fig_222_273_peg_3148 and G_fig_222_273_peg_3163) or (G_fig_222_273_peg_3146 and G_fig_222_273_peg_3148 and G_fig_222_273_peg_3150 and G_fig_222_273_peg_3163) or (G_fig_222_273_peg_3146 and G_fig_222_273_peg_3148 and G_fig_222_273_peg_3163 and G_fig_222_273_peg_3965) or (G_fig_222_273_peg_5507 and G_fig_222_273_peg_561 and G_fig_222_273_peg_562 and G_fig_222_273_peg_563) or (G_fig_222_273_peg_1358 and G_fig_222_273_peg_3962 and G_fig_222_273_peg_3963 and G_fig_222_273_peg_5854 and G_fig_222_273_peg_702) or (G_fig_222_273_peg_3146 and G_fig_222_273_peg_3148 and G_fig_222_273_peg_3149 and G_fig_222_273_peg_3150 and G_fig_222_273_peg_3163) or (G_fig_222_273_peg_3146 and G_fig_222_273_peg_3148 and G_fig_222_273_peg_3149 and G_fig_222_273_peg_3150 and G_fig_222_273_peg_3853) or (G_fig_222_273_peg_3964 and G_fig_222_273_peg_3965 and G_fig_222_273_peg_3966 and G_fig_222_273_peg_4288 and G_fig_222_273_peg_5582)

344. L-valine transport out via proton antiport (periplasm)
   H+ [periplasm] + L-Valine [cytosol] -> H+ [cytosol] + L-Valine [periplasm]

Subsystem: Transport, Inner Membrane